Organism: Bos taurus
Category: Metabolite Pathway / Metabolic
Propagated by homology from SMP0015512

## Reactions
1. PC(20:3(5Z,8Z,11Z)/22:2(13Z,16Z)) + L-Serine => Choline + PS(20:3(5Z,8Z,11Z)/22:2(13Z,16Z)); catalyst: Phosphatidylserine synthase 1 (PTDSS1); EC 2.7.8.-
2. Transport: PS(20:3(5Z,8Z,11Z)/22:2(13Z,16Z)) [Endoplasmic Reticulum Membrane] => PS(20:3(5Z,8Z,11Z)/22:2(13Z,16Z)) [Mitochondrial Inner Membrane]
3. PS(20:3(5Z,8Z,11Z)/22:2(13Z,16Z)) => PE(20:3(5Z,8Z,11Z)/22:2(13Z,16Z)) + Carbon dioxide; catalyst: Phosphatidylserine decarboxylase proenzyme, mitochondrial (PISD)
4. Transport: PE(20:3(5Z,8Z,11Z)/22:2(13Z,16Z)) [Endoplasmic Reticulum Membrane] => PE(20:3(5Z,8Z,11Z)/22:2(13Z,16Z)) [Mitochondrial Inner Membrane]
5. Ethanolamine + Adenosine triphosphate => Adenosine diphosphate + Hydrogen Ion + O-Phosphoethanolamine; catalyst: Choline kinase alpha (CHKA); EC 2.7.1.82
6. Cytidine triphosphate + O-Phosphoethanolamine => CDP-Ethanolamine + Pyrophosphate; catalyst: Ethanolamine-phosphate cytidylyltransferase (PCYT2); EC 2.7.7.14
7. CDP-Ethanolamine + DG(20:3(5Z,8Z,11Z)/22:2(13Z,16Z)/0:0) => Cytidine monophosphate + PE(20:3(5Z,8Z,11Z)/22:2(13Z,16Z)); catalyst: Ethanolaminephosphotransferase 1 (SELENOI)

## Linked pathways
Phosphatidylcholine Biosynthesis via PC(20:3(5Z,8Z,11Z)/22:2(13Z,16Z))

## Proteins
Phosphatidylserine decarboxylase proenzyme, mitochondrial (PISD, Q58DH2); Ethanolamine-phosphate cytidylyltransferase (PCYT2, Q5EA75); Choline kinase alpha (CHKA, F1MI39); Phosphatidylserine synthase 1 (PTDSS1, Q2KHY9); Ethanolaminephosphotransferase 1 (SELENOI, Q17QM4)

## Metabolites
Adenosine diphosphate; Adenosine triphosphate; CDP-Ethanolamine; Carbon dioxide; Choline; Cytidine monophosphate; Cytidine triphosphate; DG(20:3(5Z,8Z,11Z)/22:2(13Z,16Z)/0:0); Ethanolamine; Hydrogen Ion; L-Serine; O-Phosphoethanolamine; PC(20:3(5Z,8Z,11Z)/22:2(13Z,16Z)); PE(20:3(5Z,8Z,11Z)/22:2(13Z,16Z)); PS(20:3(5Z,8Z,11Z)/22:2(13Z,16Z)); Pyrophosphate

## Description
Phosphatidylethanolamines (PE) are a class of phospholipids that incorporate a phosphoric acid headgroup into a diacylglycerol backbone. They are the second most abundant phospholipid in eukaryotic cell membranes, and contrary to phosphatidylcholine, it is concentrated with phosphatidylserine in the cell membrane's inner leaflet. In the visualization, all enzymes that are dark green in colour are membrane-localized. The first pathway synthesizes phosphatidylethanolamine from ethanolamine via the Kennedy pathway. First, the cytosol-localized enzyme choline/ethanolamine kinase catalyzes the conversion of choline into phosphocholine. Second, choline-phosphate cytidylyltransferase, localized to the endoplasmic reticulum membrane, catalyzes the conversion of phosphocholine to CDP-choline. Last, choline/ethanolaminephosphotransferase catalyzes phosphatidylcholine biosynthesis from CDP-choline. It requires either magnesium or manganese ions as cofactors. Phosphatidylethanolamine is also synthesized from phosphatidylserine at the mitochondrial inner membrane by phosphatidylserine decarboxylase. Phosphatidylserine, itself, is synthesized using a base-exchange reaction with phosphatidylcholine. This reaction is catalyzed by phosphatidylserine synthase which is located in the endoplasmic reticulum membrane.

## References
PMID 19393038, PMID 16305752, PMID 6859873

Pathway: Phosphatidylethanolamine Biosynthesis PE(20:3(5Z,8Z,11Z)/22:2(13Z,16Z)) (SMP0082576, PW083594)